Aminobenzoate degradation in Actinomyces timonensis DSM 23838
Subsystem of 521393.3 (emmamglass/ProbioticsAndWomensHealth), a genome-scale metabolic model of Actinomyces timonensis DSM 23838. It holds 4 reactions and 5 genes.
The model file names no subsystems; reactions are grouped by the subsystem or pathway that their identifiers have in BiGG, VMH, KEGG or MetaCyc, so a group may be only a fragment of its pathway.
Gene identifiers with a prefix, such as pstg:E8M01_18255, appear to be sequence matches in KEGG and can belong to other species.

1. vanillin:NAD oxidoreductase, EC 1.2.1.67
   Vanillin + H2O + NAD <-> Vanillate + NADH + 2 H+  (cytosol)
   Genes: pstg:E8M01_18255

2. 4-Nitrophenylphosphatase, EC 3.1.3.1, 3.1.3.2, 3.1.3.41
   4-Nitrophenyl phosphate + H2O <-> PNP + Phosphate  (cytosol)
   Genes: asla:NCTC11923_00047

3. Acylamide aminohydrolase, EC 3.5.1.4
   Benzamide + H2O -> NH3 + Benzoate  (cytosol)
   Genes: lagg:B0E33_10030 or vei:Veis_0353

4. Benzoyl phosphate phosphohydrolase, EC 3.6.1.7
   Benzoyl phosphate + H2O -> Phosphate + H+ + Benzoate  (cytosol)
   Genes: actp:B6G06_06550